Propanoate metabolism in an organism or community that the file does not name
Subsystem of Psychrobacter_sp_A19_bc63_testmultiplegenomes (TheMEMOLab/SalmonMicrobialGenomeAtlas_SMGA), a genome-scale metabolic model of an organism or community that the file does not name. It holds 9 reactions and 20 genes.
The model file names no subsystems; reactions are grouped by the subsystem or pathway that their identifiers have in BiGG, VMH, KEGG or MetaCyc, so a group may be only a fragment of its pathway.

1. 2S 3R 3 hydroxybutane 1 2 3 tricarboxylate pyruvate lyase succinate forming, EC 4.1.3.30
   Methylisocitrate ⇌ Pyruvate + Succinate  (cytosol)
   Genes: Psychrobacter_sp._A19_bc63__testmultiplegenomes.RAST.CDS.1710

2. Propanoate CoA ligase ADP forming, EC 6.2.1.13
   ATP + CoA + Propionate (n-C3:0) → ADP + Phosphate + Propanoyl-CoA  (cytosol)
   Genes: Psychrobacter_sp._A19_bc63__testmultiplegenomes.RAST.CDS.1453 or Psychrobacter_sp._A19_bc63__testmultiplegenomes.RAST.CDS.1451 or Psychrobacter_sp._A19_bc63__testmultiplegenomes.RAST.CDS.1452

3. propanoyl CoA phosphate propanoyltransferase, EC 2.3.1.-, 2.3.1.222, 2.3.1.8
   Phosphate + Propanoyl-CoA ⇌ CoA + Propanoyl phosphate  (cytosol)
   Genes: Psychrobacter_sp._A19_bc63__testmultiplegenomes.RAST.CDS.174 or Psychrobacter_sp._A19_bc63__testmultiplegenomes.RAST.CDS.173 or Psychrobacter_sp._A19_bc63__testmultiplegenomes.RAST.CDS.175

4. propanoyl CoA oxaloacetate C propanoyltransferase thioester hydrolysing 1 carboxyethyl forming, EC 2.3.3.5, 4.1.3.31
   H2O + Oxaloacetate + Propanoyl-CoA → H+ + CoA + 2-Methylcitrate  (cytosol)
   Genes: Psychrobacter_sp._A19_bc63__testmultiplegenomes.RAST.CDS.1712

5. 2 Hydroxybutane 1 2 3 tricarboxylate hydro lyase, EC 4.2.1.79
   2-Methylcitrate ⇌ H2O + Cis-2-Methylaconitate  (cytosol)
   Genes: Psychrobacter_sp._A19_bc63__testmultiplegenomes.RAST.CDS.1727

6. 2S 3R 3 Hydroxybutane 1 2 3 tricarboxylate hydro lyase, EC 4.2.1.99
   Methylisocitrate ⇌ H2O + Cis-2-Methylaconitate  (cytosol)
   Genes: Psychrobacter_sp._A19_bc63__testmultiplegenomes.RAST.CDS.878 or Psychrobacter_sp._A19_bc63__testmultiplegenomes.RAST.CDS.879

7. Propionyladenylate CoA propionyltransferase, EC 6.2.1.1, 6.2.1.17
   CoA + Propinol adenylate → H+ + AMP + Propanoyl-CoA  (cytosol)
   Genes: Psychrobacter_sp._A19_bc63__testmultiplegenomes.RAST.CDS.146 or Psychrobacter_sp._A19_bc63__testmultiplegenomes.RAST.CDS.145

8. Propane 1 3 diol NAD plus 1 oxidoreductase, EC 1.1.1.1, 1.1.1.202
   H+ + NADH + Propanal ⇌ NAD+ + 1-Propanol  (cytosol)
   Genes: Psychrobacter_sp._A19_bc63__testmultiplegenomes.RAST.CDS.967 or Psychrobacter_sp._A19_bc63__testmultiplegenomes.RAST.CDS.3546 or Psychrobacter_sp._A19_bc63__testmultiplegenomes.RAST.CDS.2491 or Psychrobacter_sp._A19_bc63__testmultiplegenomes.RAST.CDS.1578 or Psychrobacter_sp._A19_bc63__testmultiplegenomes.RAST.CDS.3162 or Psychrobacter_sp._A19_bc63__testmultiplegenomes.RAST.CDS.1778

9. R02528, EC 1.1.1.-
   H+ + NADPH + Methylglyoxal ⇌ NADP+ + Acetol cytosol  (cytosol)
   Genes: Psychrobacter_sp._A19_bc63__testmultiplegenomes.RAST.CDS.1434

Genes: Psychrobacter_sp._A19_bc63__testmultiplegenomes.RAST.CDS.1710, Psychrobacter_sp._A19_bc63__testmultiplegenomes.RAST.CDS.1453, Psychrobacter_sp._A19_bc63__testmultiplegenomes.RAST.CDS.1451, Psychrobacter_sp._A19_bc63__testmultiplegenomes.RAST.CDS.1452, Psychrobacter_sp._A19_bc63__testmultiplegenomes.RAST.CDS.174, Psychrobacter_sp._A19_bc63__testmultiplegenomes.RAST.CDS.173, Psychrobacter_sp._A19_bc63__testmultiplegenomes.RAST.CDS.175, Psychrobacter_sp._A19_bc63__testmultiplegenomes.RAST.CDS.146, Psychrobacter_sp._A19_bc63__testmultiplegenomes.RAST.CDS.145, Psychrobacter_sp._A19_bc63__testmultiplegenomes.RAST.CDS.1712, Psychrobacter_sp._A19_bc63__testmultiplegenomes.RAST.CDS.967, Psychrobacter_sp._A19_bc63__testmultiplegenomes.RAST.CDS.3546, Psychrobacter_sp._A19_bc63__testmultiplegenomes.RAST.CDS.2491, Psychrobacter_sp._A19_bc63__testmultiplegenomes.RAST.CDS.1578, Psychrobacter_sp._A19_bc63__testmultiplegenomes.RAST.CDS.3162, Psychrobacter_sp._A19_bc63__testmultiplegenomes.RAST.CDS.1778, Psychrobacter_sp._A19_bc63__testmultiplegenomes.RAST.CDS.1434, Psychrobacter_sp._A19_bc63__testmultiplegenomes.RAST.CDS.1727, Psychrobacter_sp._A19_bc63__testmultiplegenomes.RAST.CDS.878, Psychrobacter_sp._A19_bc63__testmultiplegenomes.RAST.CDS.879